One subsystem of BiGGr 562_48251, a genome-scale metabolic model of Escherichia coli (genome 562.48251): 331 reactions.
The model file names no subsystems; reactions are grouped by the subsystem or pathway that their identifiers have in BiGG, VMH, KEGG or MetaCyc, so a group may be only a fragment of its pathway.

Boundary reactions, extracellular space, both ways: hydrogenphosphate; carbon dioxide; iron(3+); hydron; manganese(2+); iron(2+); D-glucopyranose; zinc(2+); magnesium(2+); cob(I)alamin(1-); calcium(2+); nickel(2+); copper(2+); selenate; cobalt(2+); water; molybdate; sulfate; ammonium; potassium(1+); sodium(1+); chloride; dioxygen; tungstate; selenite(2-).
Boundary reactions, extracellular space, leaves the system: L-methionine; L-methionine (S)-S-oxide; N-acetyl-D-glucosamine; cellobiose; (R)-carnitine; hypoxanthine; L-isoleucine zwitterion; choline; (S)-lactate; L-leucine zwitterion; D-gluconate; nitrate; L-ornithinium(1+); L-glutamine; L-proline; glycerol; D-mannopyranose; adenine; gamma-aminobutyric acid; acetate; 2-oxoglutarate(2-); L-alanine; L-argininium(1+); L-aspartate(1-); pyruvate; succinate(2-); thymidine; D-ribofuranose; L-tyrosine; cytidine; 2'-deoxycytidine; fumarate(2-); D-glucitol; L-glutamate(1-); guanine; biotinate; 1,4-butanediammonium; spermidine(3+); thymine; xanthosine; 1-(5-hydroxy-2-oxo-2,3-dihydroimidazol-4-yl)urea; uracil; L-valine zwitterion; 7H-xanthine; 2'-deoxyguanosine; aldehydo-L-arabinose; beta-D-fructofuranose; alpha-D-galactose; D-xylopyranose; 2'-deoxyuridine; formate; glycine; dihydrogen; L-lysinium(1+); L-serine; thiamine(1+); L-tryptophan zwitterion; 2'-deoxyinosine; FMN; glutathione disulfide(2-); trimethylamine N-oxide; acetaldehyde; melibiose; sucrose; alpha,alpha-trehalose; palmitoleate; (R)-lactate; myristoleate; hydrogen sulfide; glutathionate(1-); meso-2,6-diaminopimelic acid dizwitterion; N-acetyl-beta-neuraminate; adenosine 5'-monophosphate(2-); dihydroxyacetone; alpha-L-fucose; D-Methionine; L-tartrate(2-); taurine; Maltopentaose; D-glyceraldehyde; D-glucopyranuronate; NMN(-); carbamimidic acid; beta-D-fructofuranose 6-phosphate(2-); L-rhamnopyranose; tetradecanoate; glycolate; D-glucopyranose 6-phosphate(2-); 2-dehydro-3-deoxy-D-gluconate; S-methyl-L-methionine; galactarate(2-); L-idonate; 3H-indole; trans-3-coumarate; acetoacetate; N-acetyl-D-mannosamine; aldehydo-D-galacturonate; adenosine; inosine; sn-glycerol 3-phosphate(2-); butyrate; lactose; octadecanoate; nicotinate; 2'-deoxyadenosine; D-serine; alpha-D-glucosamine 6-phosphate(1-); cadaverine(2+); oleate; cyanate; D-galactonate; glycine betaine; sulfite; L-ascorbic acid; beta-alanine; agmatinium(2+); myo-inositol hexakisphosphate(12-); hydrogenphosphite; hexanoate; L-lyxopyranose; N-Acetylmuramate; decanoate; aldehydo-D-allose; octanoate; 4-(trimethylammonio)butanoate; L-xylulose; GDP(3-); GTP(4-); trimethylammonium; D-fructofuranuronate; Maltotriose; cobinamide; Aerobactin; Coprogen; methane; cobamamide; propionate; nitric oxide; Flavin adenine dinucleotide oxidized; methanol; Fe(III)dicitrate; Fe(III)hydroxamate; Ferrichrome; Fe-enterobactin; Generic ferrioxamine-Fe-III; 3'-AMP(2-); guanosine 3'-monophosphate(2-); 3'-UMP(2-); D-glycerate; (enterobacterial common antigen)x4 core oligosaccharide lipid A.
Boundary reactions, extracellular space, leaves the system: (R)-malate(2-); mercury(2+); ferroheme b(2-); methanesulfonate; 2',3'-cyclic AMP(1-); 2',3'-cyclic GMP(1-); 2',3'-cyclic UMP(1-); sulfonatoacetate; butane-1-sulfonate; ethanesulfonate; tyraminium; IMP(2-); Fe(III)hydoxamate, unloaded; 2,3-diaminopropionate; cadmium(2+); enterobactin; Ferrichrome minus Fe(III); L-cysteinylglycine zwitterion; N,N'-diacetylchitobiose; guanosine 5'-monophosphate(2-); hydrogen peroxide; uridine 5'-monophosphate(2-); pyridoxaminium(1+); fructosyllysine(1+); Phosphoethanolamine KDO(2)-lipid (A); Hepta-acylated core oligosaccharide lipid A (E. coli); ethanolaminium(1+); hexadecanoate; D-glucarate(2-); D-alanine; D-mannitol; maltose; (R)-pantothenate; L-asparagine; citrate(3-); (S)-malate(2-); nitrite; 2-ammonio-2-deoxy-D-glucopyranose; myo-inositol; L-phenylalanine zwitterion; L-threonine zwitterion; uridine; dodecanoate; D-ribofuranose 5-phosphate(2-); glycerol 2-phosphate(2-); Hepta-acylated KDO(2)-lipid (A); cytidine 5'-monophosphate(2-); Maltohexaose; cytosine; ethanol; glycerophosphatidylethanolamine; phenylacetaldehyde; L-histidine zwitterion; dimethyl sulfoxide; (S)-propane-1,2-diol; 3-phenylpropionate; N-acetyl-alpha-D-glucosamine 1-phosphate(2-); galactitol; 1-phosphonato-alpha-D-glucuronate(3-); O-phosphonato-L-threonine(2-); formaldehyde; pyridoxine; N-acetyl-alpha-D-galactosamine; sulfur dioxide; dimethyl sulfide; N-acetyl-alpha-D-galactosamine 1-phosphate(2-); hydrogen cyanide; O(4)-phosphonatotyrosine(2-); UDP-N-acetyl-alpha-D-glucosamine(2-); UDP-N-acetyl-alpha-D-galactosamine(2-); UDP-alpha-D-glucose(2-); UDP-alpha-D-galactose(2-); UDP-alpha-D-glucuronate(3-); 1,4-alpha-D-glucan; O-phosphonato-L-serine(2-); 5'-xanthylate(2-); 2'-deoxyadenosine 5'-monophosphate(2-); 2'-deoxyinosine 5'-phosphate(2-); isethionate; arsenite(3-); thiocyanate; Ferric 2,3-dihydroxybenzoylserine; Ferroxamine minus Fe(3); choline alfoscerate; sn-glycero-3-phosphoglycerol(1-); 1-(sn-glycero-3-O-phosphonato)-1D-myo-inositol; sn-glycero-3-phosphoserine(1-); 2-phenylethanaminium; 3,4-dihydroxyphenylacetaldehyde; L-cysteine zwitterion; guanosine; orotate; 2-(alpha-D-mannosyl)-D-glycerate; L-methionine (R)-S-oxide; 2'-deoxyguanosine 5'-monophosphate(2-); (4-hydroxyphenyl)acetaldehyde; 3-(3-hydroxyphenyl)propanoate; alpha-D-mannose 6-phosphate(2-); Thiosulfate; dinitrogen oxide; Maltotetraose; D-alanyl-D-alanine zwitterion; dTMP(2-); (R)-lipoic acid; pyridoxal; D-glucopyranose 1-phosphate(2-); L-prolinylglycine zwitterion; beta-D-galactose; dUMP(2-); (R)-propane-1,2-diol; superoxide; alpha-D-galactose 1-phosphate(2-); 2'-deoxycytosine 5'-monophosphate(2-); 2',3'-cyclic CMP(1-); 3'-CMP(2-); 7H-purine-2,6,8-triol; shikimate; Coprogen unloaded (no Fe(III)); silver(1+); D-cysteine zwitterion; O-acetyl-L-serine; copper(1+); aerobactinate(3-); dopaminium(1+); D-tartrate(2-); L-galactonate; L-homoserine; (S)-carnitine; L-alanine-D-glutamate-meso-2,6-diaminoheptanedioate-D-alanine; 5-dehydro-D-gluconate; L-alanine-D-glutamate-meso-2,6-diaminoheptanedioate; psicosyllysine(1+); N-Acetyl-D-glucosamine(anhydrous)N-Acetylmuramic acid; propanal; L-alanyl-D-glutamate(1-); S-methyl-5-thio-D-ribofuranose; L-alanyl-L-glutamate(1-); tetracycline zwitterion; minocycline zwitterion; hydroquinone O-beta-D-glucopyranoside; D-xylonate; (2R,4S)-2-methyltetrahydrofuran-2,3,3,4-tetrol; doxorubicin; 3-sulfopropanediol(1-); caesium(1+); Fusidic acid; methylphosphonate(1-); chloramphenicol; novobiocin; 2-deoxy-D-glucopyranose.
Boundary reactions, extracellular space, leaves the system: 6-sulfo-alpha-D-quinovose(1-); N-(4-aminobenzoyl)-L-glutamate; rifampicin; 1-O-methyl-Beta-D-glucuronate; (-)-quinic acid; 3-hydroxypropionate.

Subsystem: Extracellular exchange